Organism: Bacteroides xylanisolvens XB1A
Category: Metabolite Pathway / Metabolic
Propagated by homology from SMP0001778

Description
Phospholipids are membrane components in E. coli. The major phospholipids of E. coli are phosphatidylethanolamine, phosphatidylglycerol, and cardiolipin. All phospholipids contain sn-glycerol-3-phosphate esterified with fatty acids at the sn-1 and sn-2 positions. The reaction starts from a glycerone phosphate (dihydroxyacetone phosphate) produced in glycolysis. The glycerone phosphate is transformed into an sn-glycerol 3-phosphate (glycerol 3 phosphate) by NADPH-driven glycerol-3-phosphate dehydrogenase. sn-Glycerol 3-phosphate is transformed to a 1-acyl-sn-glycerol 3-phosphate (lysophosphatidic acid). This can be achieved by an sn-glycerol-3-phosphate acyltransferase that interacts either with a long-chain acyl-CoA or with an acyl-[acp]. The 1-acyl-sn-glycerol 3-phosphate is transformed into a 1,2-diacyl-sn-glycerol 3-phosphate (phosphatidic acid) through a 1-acylglycerol-3-phosphate O-acyltransferase. This compound is then converted into a CPD-diacylglycerol through a CTP phosphatidate cytididyltransferase. CPD-diacylglycerol can be transformed either into an L-1-phosphatidylserine or an L-1-phosphatidylglycerol-phosphate through a phosphatidylserine synthase or a phosphatidylglycerophosphate synthase, respectively. The L-1-phosphatidylserine transforms into L-1-phosphatidylethanolamine through a phosphatidylserine decarboxylase. On the other hand, L-1-phosphatidylglycerol-phosphate gets transformed into an L-1-phosphatidyl-glycerol through a phosphatidylglycerophosphatase. These 2 products combine to produce a cardiolipin and an ethanolamine. The L-1 phosphatidyl-glycerol can also interact with cardiolipin synthase resulting in a glycerol and a cardiolipin.

Pathway: Phospholipid Biosynthesis CL(10:0/19:1(9Z)/10:0/19:1(9Z)) (SMP0646990)